Glyoxylate and dicarboxylate metabolism in Lacticaseibacillus casei BL23
Subsystem of Lactobacillus casei BL23 (Tjmoutinho/Lactobacillus), a genome-scale metabolic model of Lacticaseibacillus casei BL23. It holds 7 reactions and 9 genes.
The model file names no subsystems; reactions are grouped by the subsystem or pathway that their identifiers have in BiGG, VMH, KEGG or MetaCyc, so a group may be only a fragment of its pathway.

1. glycine synthase (rxn00908_c), EC 1.4.4.2, 1.8.1.4, 2.1.2.10
   NAD + Glycine + Tetrahydrofolate <-> NADH + CO2 + NH3 + 5-10-Methylenetetrahydrofolate  (cytosol)
   Genes: 543734_._4_._peg_._1870

2. 4-hydroxy-2-oxoglutarate glyoxylate-lyase (pyruvate-forming) (rxn00328_c), EC 4.1.3.16, 4.1.3.42
   4-Hydroxy-2-oxoglutarate <-> Pyruvate + Glyoxalate  (cytosol)
   Genes: ((543734_._4_._peg_._2735 or 543734_._4_._peg_._2736 or 543734_._4_._peg_._42) and 543734_._4_._peg_._42) or 543734_._4_._peg_._42

3. Glycolate:NADP+ oxidoreductase (rxn00324_c), EC 1.1.1.26, 1.1.1.79
   NADP + Glycolate <-> NADPH + Glyoxalate + H+  (cytosol)
   Genes: 543734_._4_._peg_._177 and 543734_._4_._peg_._177

4. Glycolate:NAD+ oxidoreductase (rxn00512_c), EC 1.1.1.26, 1.1.1.29, 1.1.99.14
   NAD + Glycolate <-> NADH + Glyoxalate + H+  (cytosol)
   Genes: (543734_._4_._peg_._177 and 543734_._4_._peg_._177) or 543734_._4_._peg_._177

5. 2-Phosphoglycolate phosphohydrolase (rxn00980_c), EC 3.1.3.18
   H2O + 2-Phosphoglycolate -> Phosphate + Glycolate  (cytosol)
   Genes: 543734_._4_._peg_._783

6. hydroxypyruvate carboxy-lyase (glycolaldehyde-forming) (rxn01014_c), EC 4.1.1.40
   H+ + Hydroxypyruvate <-> CO2 + Glycolaldehyde  (cytosol)
   Genes: 543734_._4_._peg_._1342 or 543734_._4_._peg_._1343

7. glycolaldehyde:NAD+ oxidoreductase (rxn00979_c), EC 1.2.1.21
   H2O + NAD + Glycolaldehyde -> NADH + 2 H+ + Glycolate  (cytosol)
   Genes: 543734_._4_._peg_._2479

Genes: 543734_._4_._peg_._177, 543734_._4_._peg_._2479, 543734_._4_._peg_._1870, 543734_._4_._peg_._2735, 543734_._4_._peg_._2736, 543734_._4_._peg_._42, 543734_._4_._peg_._783, 543734_._4_._peg_._1342, 543734_._4_._peg_._1343